# Cardiolipin Biosynthesis CL(15:1(9Z)/16:0/18:1(11Z)/23:1(11Z)) (SMP0011477, PW012335)

Organism: Saccharomyces cerevisiae
Category: Metabolite Pathway / Metabolic

## Description
The biosynthesis of cardiolipin (CL) begins in the endoplasmic reticulum. Glycerone phosphate interacts with an NADPH resulting in the release of NADP and glycerol 3-phosphate. Glycerol 3-phosphate reacts with glycerol-3-phosphate O-acyltransferase resulting in the release of 1-acyl-sn-glycerol 3-phosphate (lysophosphatidic acid or LysoPA). The resulting compound reacts with an acyl-CoA via lysophosphatidate acyltransferase, resulting in the release of a phosphatidic acid (PA or 1,2-diacyl-sn-glycerol 3-phosphate). Phosphatidic acid is transported to the mitochondrial outer membrane. Once in, it gets transported into the mitochondrial inner membrane. The phosphatidic acid reacts with cytidine triphosphate through a phosphatidate cytidyltransferase resulting in the release of a CDP-diacylglycerol (CDP-DG). The resulting compound reacts with a glycerol 3-phosphate through a CDP-diacylglycerol-glycerol-3-phosphate 3-phosphatidyltransferase resulting in the release of cytidine monophosphate and phosphatidylglycerophosphate (PGP). PGP reacts with phosphatidylglycerophosphatase GEP4 resulting in the release of phosphatidylglycerol (PG). PG reacts with a CDP-DG through a cardiolipin synthase resulting in the release of CL and cytidine monophosphate. Cardiolipin remodelling begins with the removal of an acyl chain to form 1-monolysocardiolipin (1-MLCL) via the lipase Cld1p. This is followed by the enzyme Taz1p transferring an acyl chain from a phospholipid (e.g. phosphatidylcholine) to reform cardiolipin.

## Steps
1. Hydrogen Ion + Glycerone phosphate + NADPH => NADP + Glycerol 3-phosphate
2. (2E)-Hexadecenoyl-CoA + Glycerol 3-phosphate => Coenzyme A + 1-palmitoylglycerol 3-phosphate; enzyme: Glycerol-3-phosphate O-acyltransferase (GPT2, SCT1)
3. Palmityl-CoA + 1-palmitoylglycerol 3-phosphate => Coenzyme A + PA(15:1(9Z)/16:0); enzyme: oleoyl-CoA: lysophosphatidate acyltransferase (LOA1, ALE1, TGL4, SLC1, TGL5)
4. Transport: PA(15:1(9Z)/16:0) [Mitochondrial Outer Membrane] => PA(15:1(9Z)/16:0) [Inner Membrane]; transporter: Ups1/Mdm35p heterodimer (UPS1, MDM35)
5. Transport: PA(15:1(9Z)/16:0) [Endoplasmic Reticulum] => PA(15:1(9Z)/16:0) [Mitochondrial Outer Membrane]; transporter: ERMES COMPLEX (MMM1, MDM12, MDM10, MDM34)
6. Cytidine triphosphate + Hydrogen Ion + PA(15:1(9Z)/16:0) => CDP-DG(15:1(9Z)/16:0) + Pyrophosphate; enzyme: Phosphatidate cytidylyltransferase (CDS1, TAM41); EC 2.7.7.41
7. CDP-DG(15:1(9Z)/16:0) + Glycerol 3-phosphate => Cytidine monophosphate + PGP(15:1(9Z)/16:0) + Hydrogen Ion; enzyme: CDP-diacylglycerol--glycerol-3-phosphate 3-phosphatidyltransferase (PGS1); EC 2.7.8.5
8. PGP(15:1(9Z)/16:0) + Water => PG(15:1(9Z)/16:0) + Phosphate; enzyme: Phosphatidylglycerophosphatase GEP4, mitochondrial (GEP4); EC 3.1.3.27
9. PG(15:1(9Z)/16:0) + CDP-DG(18:1(11Z)/23:1(11Z)) => Cytidine monophosphate + Hydrogen Ion + CL(15:1(9Z)/16:0/18:1(11Z)/23:1(11Z)); enzyme: Cardiolipin synthase (CMP-forming) (CRD1); EC 2.7.8.41
10. CL(15:1(9Z)/16:0/18:1(11Z)/23:1(11Z)) => CL(15:1(9Z)/16:0/18:1(11Z)/23:1(11Z)) (the change is not specified)
11. CL(15:1(9Z)/16:0/18:1(11Z)/23:1(11Z)) => 1-MLCL(0:0/16:0/16:0/16:0); enzyme: lipase Cldp1 (CENPK1137D_3078)
12. 1-MLCL(0:0/16:0/16:0/16:0) => 2-MLCL(16:0/16:0/16:0/0:0)
13. 2-MLCL(16:0/16:0/16:0/0:0) => 2-MLCL(16:0/16:0/16:0/0:0) (the change is not specified)
14. 2-MLCL(16:0/16:0/16:0/0:0) => CL(15:1(9Z)/16:0/18:1(11Z)/23:1(11Z)); enzyme: transacylase Taz1p (CENPK1137D_1833)

## Proteins
Glycerol-3-phosphate O-acyltransferase 2 (GPT2, P36148); Glycerol-3-phosphate O-acyltransferase 1 (SCT1, P32784); acyl-CoA:lyso-phospholipid acyltransferase (ALE1, Q08548); Probable 1-acyl-sn-glycerol-3-phosphate acyltransferase (SLC1, P33333); Lipase 4 (TGL4, P36165); Lysophosphatidic acid:oleoyl-CoA acyltransferase 1 (LOA1, Q06508); Lipase 5 (TGL5, Q12043); CDP-diacylglycerol--glycerol-3-phosphate 3-phosphatidyltransferase (PGS1, P25578); Phosphatidate cytidylyltransferase, mitochondrial (TAM41, P53230); Phosphatidylglycerophosphatase GEP4, mitochondrial (GEP4, P38812); Protein UPS1, mitochondrial (UPS1, Q05776); Mitochondrial distribution and morphology protein 34 (MDM34, P53083); Phosphatidate cytidylyltransferase (CDS1, P38221); Mitochondrial distribution and morphology protein 35 (MDM35, O60200); Maintenance of mitochondrial morphology protein 1 (MMM1, P41800); Mitochondrial distribution and morphology protein 10 (MDM10, P18409); Mitochondrial distribution and morphology protein 12 (MDM12, Q92328); Cardiolipin synthase (CMP-forming) (CRD1, Q07560); lipase Cldp1 (CENPK1137D_3078, N1P9W4); transacylase Taz1p (CENPK1137D_1833, N1NWI7)

## Metabolites
(2E)-Hexadecenoyl-CoA; 1-MLCL(0:0/16:0/16:0/16:0); 1-palmitoylglycerol 3-phosphate; 2-MLCL(16:0/16:0/16:0/0:0); CDP-DG(15:1(9Z)/16:0); CDP-DG(18:1(11Z)/23:1(11Z)); CL(15:1(9Z)/16:0/18:1(11Z)/23:1(11Z)); Coenzyme A; Cytidine monophosphate; Cytidine triphosphate; Glycerol 3-phosphate; Glycerone phosphate; Hydrogen Ion; NADP; NADPH; PA(15:1(9Z)/16:0); PG(15:1(9Z)/16:0); PGP(15:1(9Z)/16:0); Palmityl-CoA; Phosphate; Pyrophosphate; Water

## References
PMID 8196651, PMID 7961476, PMID 15210723, PMID 7476212, PMID 8789261, PMID 9169874, PMID 11544256, PMID 8196765, PMID 24374639, PMID 7608137, PMID 1332308, PMID 8972579, PMID 8203164